Burkholderia cepacia R1808 (ModelSEED/ProjectNotebooks): Phenylalanine metabolism
Organism: Burkholderia cepacia
11 reactions and 19 genes.
The model file names no subsystems; reactions are grouped by the subsystem or pathway that their identifiers have in BiGG, VMH, KEGG or MetaCyc, so a group may be only a fragment of its pathway.

- Acetaldehyde + Pyruvate ⇌ 4-Hydroxy-2-oxovalerate in the cytosol. 4-hydroxy-2-oxopentanoate pyruvate-lyase (EC 4.1.3.39), encoded by peg_3126 or peg_6200.
- H2O + Oxopent-4-enoate → 4-Hydroxy-2-oxovalerate in the cytosol. 2-oxopent-4-enoate hydratase (EC 4.2.1.80), encoded by peg_3124 or peg_478.
- H2O + H+ + 2-Phenylacetamide ⇌ NH3 + PACT in the cytosol. 2-phenylacetamide amidohydrolase (EC 3.5.1.4), encoded by peg_586 or peg_301.
- CoA + PACT + ATP → Phenylacetyl-CoA + AMP + PPi in the cytosol. Phenylacetate:CoA ligase (EC 6.2.1.30), encoded by peg_3449.
- Acetyl-CoA + Succinyl-CoA ⇌ CoA + 3-Oxoadipyl-CoA in the cytosol. Succinyl-CoA:acetyl-CoA C-acyltransferase (EC 2.3.1.-, 2.3.1.16, 2.3.1.174), encoded by peg_2010.
- NAD + (3S)-3-Hydroxyadipyl-CoA ⇌ H+ + NADH + 3-Oxoadipyl-CoA in the cytosol. (S)-3-hydroxyacyl-CoA:NAD+ oxidoreductase (EC 1.1.1.157, 1.1.1.35), encoded by peg_2372 or peg_5761 or peg_4070.
- L-Phenylalanine + Tetrahydrobiopterin + O2 → H2O + L-Tyrosine + Dihydrobiopterin in the cytosol. L-Phenylalanine,tetrahydrobiopterin:oxygen oxidoreductase (EC 1.14.16.1), encoded by peg_3940.
- L-Phenylalanine + 2-Oxoglutarate ⇌ L-Glutamate + Phenylpyruvate in the cytosol. L-Phenylalanine:2-oxoglutarate aminotransferase (EC 2.6.1.1, 2.6.1.5, 2.6.1.57), encoded by peg_4004 or peg_3055 or peg_3546.
- Phenylpyruvate + O2 → 2-Hydroxyphenylacetate + CO2 in the cytosol. Phenylpyruvate:oxygen oxidoreductase (hydroxylating,decarboxylating) (EC 1.13.11.27), encoded by peg_2719 or peg_2049 or peg_5955.
- 2,3-Dihydroxyphenylpropanoate + O2 → 2-Hydroxy-6-oxonona-2,4-diene-1,9-dioate + H+ in the cytosol. 2,3-dihydroxypheylpropionate 1,2-dioxygenase (EC 1.13.11.16), encoded by peg_3123.
- O2 + 2,3-dihydroxicinnamic acid → H+ + 2-Hydroxy-6-ketononatrienedioate in the cytosol. 2,3-dihydroxycinnamate 1,2-dioxygenase (EC 1.13.11.16), encoded by peg_3123.